Phenylalanine, tyrosine and tryptophan biosynthesis in Saccharomyces cerevisiae S288C
Subsystem of Model Exported from COBRA Toolbox (hongzhonglu/yeast_GEM_multi_omics_analysis), a genome-scale metabolic model of Saccharomyces cerevisiae S288C. It holds 21 reactions and 14 genes.

reaction | equation | compartment | EC | gene rule | PMID
r_0020: 2-deoxy-D-arabino-heptulosonate 7-phosphate synthetase | D-erythrose 4-phosphate + H2O + phosphoenolpyruvate => 7-phospho-2-dehydro-3-deoxy-D-arabino-heptonic acid + phosphate | cytoplasm | - | ARO3 or ARO4 | -
r_0042: 3-deoxy-D-arabino-heptulosonate 7-phosphate synthetase | D-erythrose 4-phosphate + H2O + phosphoenolpyruvate => 7-phospho-2-dehydro-3-deoxy-D-arabino-heptonic acid + phosphate | cytoplasm | - | ARO4 or ARO3 | -
r_0040: 3-dehydroquinate synthase | 7-phospho-2-dehydro-3-deoxy-D-arabino-heptonic acid => 3-dehydroquinate + phosphate | cytoplasm | - | ARO1 | -
r_0039: 3-dehydroquinate dehydratase | 3-dehydroquinate => 3-dehydroshikimate + H2O | cytoplasm | - | ARO1 | -
r_0996: shikimate dehydrogenase | 3-dehydroshikimate + H+ + NADPH => NADP(+) + shikimate | cytoplasm | - | ARO1 | -
r_0939: prephenate dehydrogenase (NADP) | NADP(+) + prephenate => 3-(4-hydroxyphenyl)pyruvate + carbon dioxide + NADPH | cytoplasm | - | TYR1 | -
r_2119: tyrosine transaminase | 3-(4-hydroxyphenyl)pyruvate + L-alanine <=> L-tyrosine + pyruvate | cytoplasm | - | ARO9 | -
r_2117: phenylalanine transaminase | L-phenylalanine + pyruvate <=> keto-phenylpyruvate + L-alanine | cytoplasm | - | ARO9 | -
r_0851: phenylalanine transaminase | 2-oxoglutarate + L-phenylalanine <=> keto-phenylpyruvate + L-glutamate | cytoplasm | - | ARO8 | -
r_2118: tryptophan transaminase | keto-phenylpyruvate + L-tryptophan => indole-3-pyruvate + L-phenylalanine | cytoplasm | - | ARO9 | -
r_0997: shikimate kinase | ATP + shikimate => 3-phosphoshikimic acid + ADP + H+ | cytoplasm | - | ARO1 | -
r_0065: 3-phosphoshikimate 1-carboxyvinyltransferase | 3-phosphoshikimic acid + phosphoenolpyruvate => 5-O-(1-carboxyvinyl)-3-phosphoshikimic acid + phosphate | cytoplasm | - | ARO1 | -
r_0279: chorismate synthase | 5-O-(1-carboxyvinyl)-3-phosphoshikimic acid => chorismate + phosphate | cytoplasm | - | ARO2 | -
r_0203: anthranilate synthase | chorismate + L-glutamine => anthranilate + H+ + L-glutamate + pyruvate | cytoplasm | - | TRP2 and TRP3 | -
r_0202: anthranilate phosphoribosyltransferase | anthranilate + PRPP => diphosphate + N-(5-phospho-beta-D-ribosyl)anthranilate | cytoplasm | - | TRP4 | -
r_0913: phosphoribosylanthranilate isomerase | N-(5-phospho-beta-D-ribosyl)anthranilate => 1-(2-carboxyphenylamino)-1-deoxy-D-ribulose 5-phosphate | cytoplasm | - | TRP1 | -
r_0566: indole-3-glycerol-phosphate synthase | 1-(2-carboxyphenylamino)-1-deoxy-D-ribulose 5-phosphate + H+ => 1-C-(indol-3-yl)glycerol 3-phosphate + carbon dioxide + H2O | cytoplasm | - | TRP3 | -
r_1055: tryptophan synthase (indoleglycerol phosphate) | 1-C-(indol-3-yl)glycerol 3-phosphate + L-serine => glyceraldehyde 3-phosphate + H2O + L-tryptophan | cytoplasm | - | TRP5 | -
r_1056: tryptophan transaminase | 2-oxoglutarate + L-tryptophan => indole-3-pyruvate + L-glutamate | cytoplasm | - | ARO8 | -
r_0278: chorismate mutase | chorismate => prephenate | cytoplasm | - | ARO7 | -
r_0938: prephenate dehydratase | H+ + prephenate => carbon dioxide + H2O + keto-phenylpyruvate | cytoplasm | - | PHA2 | -

Genes: ARO3, ARO4, ARO1, TRP4, TRP2, TRP3, ARO7, ARO2, ARO8, TRP1, PHA2, TYR1, TRP5, ARO9